AGORA2 Enterococcus faecium EnGen0318: Others
Organism: Enterococcus faecium EnGen0318
4 reactions and 10 genes.

- Malonate + H+ => Acetate + CO2 in the cytosol. Malonate decarboxylase (EC 4.1.1.89), encoded by UKI_RS14020 and UKI_RS14035 and UKI_RS14030 and unknown gene and UKI_RS14025 and unknown genes.
- H2O + Trimetaphosphate <=> H+ + triphosphate(5-) in the cytosol. Trimetaphosphate hydrolase, encoded by E6A31_RS12765.
- ATP + Dephospho-CoA + H+ <=> Adenine + 2-(5-triphosphoribosyl)-3-dephospho-CoA in the cytosol. triphosphoribosyl-dephospho-CoA synthase, encoded by UKI_RS09155 or UKI_RS17190 or upp or WP_002294855.1.
- H2O + Peptide-L-methionine + Oxidized thioredoxin <=> Peptide-L-methionine (R)-S-oxide + Reduced thioredoxin in the cytosol. Peptide-methionine thioredoxin-disulfide S-oxidoreductase, encoded by UKI_RS04725.